One subsystem of Path2Models BMID000000141054, a genome-scale metabolic model of Sulfolobus islandicus (strain M.16.27): 19 reactions and 59 genes.
The model assigns no subsystems; reactions are grouped by the KEGG pathway of their KEGG reaction, so a group may be only a fragment of its pathway. Arrows are two-way because the pipeline did not curate directions.

- H(+) + CoA + (3S)-3-hydroxy-3-methylglutaryl-CoA(5-) ⇌ acetoacetyl-CoA(4-) + H2O + acetyl-CoA(4-) in the intracellular. acetyl-CoA:acetoacetyl-CoA C-acetyltransferase (thioester-hydrolysing, carboxymethyl-forming) (EC 2.3.3.10, 4.1.3.5), encoded by M1627_RS08500 [M1627_1703].
- CoA + acetoacetyl-CoA(4-) ⇌ 2 acetyl-CoA(4-) in the intracellular. Acetyl-CoA:acetyl-CoA C-acetyltransferase (EC 2.3.1.16, 2.3.1.9), encoded by M1627_RS00860 [M1627_0173] or M1627_RS01420 [M1627_0287] or M1627_RS03370 [M1627_0683] or M1627_RS03375 [M1627_0684] or M1627_RS04055 [M1627_0820] or M1627_RS12630 [M1627_2511] or M1627_RS13775 [M1627_2741].
- H(+) + CO(2) + reduced ferredoxin + acetyl-CoA(4-) ⇌ CoA + oxidized ferredoxin + pyruvate in the intracellular. pyruvate:ferredoxin 2-oxidoreductase (CoA-acetylating) (EC 1.2.7.-, 1.2.7.1), encoded by M1627_RS01715 [M1627_0344] or M1627_RS01720 [M1627_0345] or M1627_RS01725 [M1627_0346] or M1627_RS01910 [M1627_0379] or M1627_RS01915 [M1627_0380] or M1627_RS01920 [M1627_0381] or M1627_RS01925 [M1627_0382] or M1627_RS13165 [M1627_2619] or M1627_RS13170 [M1627_2620] or M1627_RS13175 [M1627_2621] or porB [M1627_2622] or M1627_RS04220 [M1627_0854] or M1627_RS04225 [M1627_0855] or M1627_RS04230 [M1627_0856] or M1627_RS04240 [M1627_0858] or M1627_RS05825 [M1627_1169] or M1627_RS13055 [M1627_2597] or M1627_RS14060 [M1627_2798] or MetaCyc_GH3D_352_MONOMER or MetaCyc_GH3D_390_MONOMER or MetaCyc_GH3D_391_MONOMER or MetaCyc_GH3D_2721_MONOMER or MetaCyc_GH3D_2722_MONOMER or MetaCyc_GH3D_2724_MONOMER.
- H(+) + 2 pyruvate ⇌ CO(2) + 2-acetyllactate in the intracellular. pyruvate:pyruvate acetaldehydetransferase (decarboxylating) (EC 2.2.1.6, 4.1.3.18), encoded by M1627_RS08325 [M1627_1669] or M1627_RS11250 [M1627_2230] or MetaCyc_GH3D_1728_MONOMER or MetaCyc_GH3D_2323_MONOMER.
- CoA + pyruvate ⇌ acetyl-CoA(4-) + formate in the intracellular. Acetyl-CoA:formate C-acetyltransferase (EC 1.97.1.4, 2.3.1.54), encoded by M1627_RS01715 [M1627_0344] or M1627_RS01720 [M1627_0345] or M1627_RS01725 [M1627_0346] or M1627_RS01910 [M1627_0379] or M1627_RS01915 [M1627_0380] or M1627_RS01920 [M1627_0381] or M1627_RS01925 [M1627_0382] or M1627_RS04220 [M1627_0854] or M1627_RS04225 [M1627_0855] or M1627_RS04230 [M1627_0856] or M1627_RS04240 [M1627_0858] or M1627_RS05825 [M1627_1169] or M1627_RS13055 [M1627_2597] or M1627_RS13165 [M1627_2619] or M1627_RS13170 [M1627_2620] or M1627_RS13175 [M1627_2621] or porB [M1627_2622] or M1627_RS14060 [M1627_2798].
- H(+) + 2-hydroxyglutarate(2-) + acetyl-CoA(4-) ⇌ acetate + 2-Hydroxyglutaryl-CoA in the intracellular. (E)-Glutaconate CoA-transferase (EC 2.8.3.12), encoded by M1627_RS06000 [M1627_1204] or M1627_RS06005 [M1627_1205].
- acetyl-CoA(4-) + butyrate ⇌ butanoyl-CoA + acetate in the intracellular. Butanoyl-CoA:acetate CoA-transferase (EC 2.8.3.8), no gene assigned.
- H(+) + acetoacetyl-CoA(4-) + NADPH ⇌ (S)-3-hydroxybutanoyl-CoA(4-) + NADP(+) in the intracellular. (S)-3-Hydroxybutanoyl-CoA:NADP+ oxidoreductase (EC 1.1.1.157, 1.1.1.35), encoded by M1627_RS12265 [M1627_2435] or M1627_RS12640 [M1627_2513] or M1627_RS01495 [M1627_0303].
- H2O + crotonoyl-CoA(4-) ⇌ (S)-3-hydroxybutanoyl-CoA(4-) in the intracellular. (S)-3-Hydroxybutanoyl-CoA hydro-lyase (EC 4.2.1.-, 4.2.1.116, 4.2.1.17, 4.2.1.55), encoded by M1627_RS01495 [M1627_0303] or MetaCyc_GH3D_417_MONOMER or MetaCyc_GH3D_912_MONOMER or MetaCyc_GH3D_927_MONOMER or MetaCyc_GH3D_942_MONOMER or MetaCyc_GH3D_1656_MONOMER or MetaCyc_GH3D_2240_MONOMER or MetaCyc_GH3D_2848_MONOMER or MetaCyc_GH3D_2849_MONOMER.
- H(+) + NADH(2-) + acetoacetyl-CoA(4-) ⇌ (S)-3-hydroxybutanoyl-CoA(4-) + NAD(+) in the intracellular. (S)-3-Hydroxybutanoyl-CoA:NAD+ oxidoreductase (EC 1.1.1.157, 1.1.1.211, 1.1.1.35), encoded by M1627_RS01495 [M1627_0303] or M1627_RS12265 [M1627_2435] or M1627_RS12640 [M1627_2513].
- H(+) + NADH(2-) + butanal ⇌ butan-1-ol + NAD(+) in the intracellular. R03544 (EC 1.1.1.-), no gene assigned.
- H(+) + butanal + NADPH ⇌ butan-1-ol + NADP(+) in the intracellular. R03545 (EC 1.1.1.-), no gene assigned.
- H(+) + NADPH + succinyl-CoA(5-) ⇌ CoA + 4-oxobutanoate + NADP(+) in the intracellular. succinate-semialdehyde:NADP+ oxidoreductase (CoA-acylating) (EC 1.2.1.76), encoded by M1627_RS05540 [M1627_1112].
- H(+) + 4-oxobutanoate + NADPH ⇌ NADP(+) + 4-hydroxybutyrate in the intracellular. R09281 (EC 1.1.1.-, 1.1.1.19, 1.1.1.n11, 1.2.1.-), encoded by M1627_RS08745 [M1627_1747] or MetaCyc_GH3D_295_MONOMER.
- 4-oxobutanoate + L-glutamate ⇌ 4-aminobutanoate + 2-oxoglutarate in the intracellular. 4-aminobutanoate:2-oxoglutarate aminotransferase (EC 2.6.1.19), encoded by MetaCyc_GH3D_2322_MONOMER.
- crotonoyl-CoA(4-) ⇌ vinylacetyl-CoA(4-) in the intracellular. Vinylacetyl-CoA delta3-delta2-isomerase (EC 5.3.3.3), encoded by M1627_RS13260 [M1627_2638] or MetaCyc_GH3D_297_MONOMER or MetaCyc_GH3D_2741_MONOMER.
- H2O + vinylacetyl-CoA(4-) ⇌ 4-hydroxybutyryl-CoA(4-) in the intracellular. 4-hydroxybutanoyl-CoA hydro-lyase (EC 4.2.1.120), encoded by M1627_RS13260 [M1627_2638] or MetaCyc_GH3D_2741_MONOMER.
- succinate(2-) + Ubiquinone ⇌ Ubiquinol + fumarate(2-) in the intracellular. Succinate:ubiquinone oxidoreductase (EC 1.3.5.1), encoded by M1627_RS00770 [M1627_0155] or M1627_RS00775 [M1627_0156] or M1627_RS00780 [M1627_0157].
- H2O + crotonoyl-CoA(4-) ⇌ (R)-3-hydroxybutanoyl-CoA(4-) in the intracellular. (3R)-3-Hydroxybutanoyl-CoA hydro-lyase (EC 1.1.1.36, 4.2.1.55), no gene assigned.

Genes: M1627_RS01715, M1627_RS01720, M1627_RS01725, M1627_RS01910, M1627_RS01915, M1627_RS01920, M1627_RS01925, M1627_RS13165, M1627_RS13170, M1627_RS13175, porB, M1627_RS04220, M1627_RS04225, M1627_RS04230, M1627_RS04240, M1627_RS05825, M1627_RS13055, M1627_RS14060, MetaCyc_GH3D_352_MONOMER, MetaCyc_GH3D_390_MONOMER, MetaCyc_GH3D_391_MONOMER, MetaCyc_GH3D_2721_MONOMER, MetaCyc_GH3D_2722_MONOMER, MetaCyc_GH3D_2724_MONOMER, M1627_RS00860, M1627_RS01420, M1627_RS03370, M1627_RS03375, M1627_RS04055, M1627_RS12630, M1627_RS13775, M1627_RS08500, M1627_RS08325, M1627_RS11250, MetaCyc_GH3D_1728_MONOMER, MetaCyc_GH3D_2323_MONOMER, M1627_RS12265, M1627_RS12640, M1627_RS01495, M1627_RS13260, MetaCyc_GH3D_297_MONOMER, MetaCyc_GH3D_2741_MONOMER, M1627_RS06000, M1627_RS06005, M1627_RS05540, M1627_RS08745, MetaCyc_GH3D_295_MONOMER, MetaCyc_GH3D_417_MONOMER, MetaCyc_GH3D_912_MONOMER, MetaCyc_GH3D_927_MONOMER, MetaCyc_GH3D_942_MONOMER, MetaCyc_GH3D_1656_MONOMER, MetaCyc_GH3D_2240_MONOMER, MetaCyc_GH3D_2848_MONOMER, MetaCyc_GH3D_2849_MONOMER, M1627_RS00770, M1627_RS00775, M1627_RS00780, MetaCyc_GH3D_2322_MONOMER

Subsystem: Butanoate metabolism